2585117.3 (emmamglass/ProbioticsAndWomensHealth): Primary bile acid biosynthesis
Organism: Alistipes onderdonkii subsp. vulgaris
4 reactions and 1 gene.
The model file names no subsystems; reactions are grouped by the subsystem or pathway that their identifiers have in BiGG, VMH, KEGG or MetaCyc, so a group may be only a fragment of its pathway.
Gene identifiers with a prefix, such as mmed:Mame_02196, appear to be sequence matches in KEGG and can belong to other species.

- Glycochenodeoxycholate + H2O <=> Chenodiol + Glycine in the cytosol. Glycochenodeoxycholate amidohydrolase (EC 3.5.1.24), encoded by mmed:Mame_02196.
- Glycocholate + H2O <=> Cholate + Glycine in the cytosol. Glycocholate amidohydrolase (EC 3.5.1.24), encoded by mmed:Mame_02196.
- Taurocholate + H2O <=> Taurine + Cholate in the cytosol. Taurocholate amidohydrolase (EC 3.5.1.24), encoded by mmed:Mame_02196.
- Taurochenodeoxycholate + H2O <=> Taurine + Chenodiol in the cytosol. chenodeoxycholoyltaurine amidohydrolase (EC 3.5.1.24, 3.5.1.74), encoded by mmed:Mame_02196.